0_base (AuReMe/MeneVal): ADP-L-glycero-beta-D-manno-heptose biosynthesis
Organism: an organism or community that the file does not name
4 reactions and 3 genes.
The model file names no subsystems; reactions are grouped by the subsystem or pathway that their identifiers have in BiGG, VMH, KEGG or MetaCyc, so a group may be only a fragment of its pathway.

1. ATP:D-glycero-beta-D-manno-heptose 7-phosphate 1-phosphotransferase
   D-glycero-D-manno-heptose 7-phosphate + ATP → H+ + D-glycero-β-D-manno-heptose 1,7-bisphosphate + ADP  (cytosol)
   Genes: c3800

2. D-glycero-D-manno-heptose 1,7-bisphosphate phosphatase
   H2O + D-glycero-β-D-manno-heptose 1,7-bisphosphate → phosphate + D-glycero-β-D-manno-heptose 1-phosphate  (cytosol)
   Genes: c0241

3. ADP-heptose synthase
   H+ + D-glycero-β-D-manno-heptose 1-phosphate + ATP → diphosphate + ADP-D-glycero-β-D-manno-heptose  (cytosol)
   Genes: c3800

4. ADP-L-glycero-D-manno-heptose-6-epimerase
   ADP-D-glycero-β-D-manno-heptose → ADP-L-glycero-β-D-manno-heptose  (cytosol)
   Genes: c4445